Novobiocin biosynthesis in Lactobacillus casei (strain ATCC 334)
Subsystem of Path2Models BMID000000141645, a genome-scale metabolic model of Lactobacillus casei (strain ATCC 334). It holds 1 reaction and 3 genes.
The model assigns no subsystems; reactions are grouped by the KEGG pathway of their KEGG reaction, so a group may be only a fragment of its pathway. Arrows are two-way because the pipeline did not curate directions.

1. L-tyrosine:2-oxoglutarate aminotransferase, EC 2.6.1.1, 2.6.1.5, 2.6.1.57, 2.6.1.9
   2-oxoglutarate + L-tyrosine zwitterion <-> 3-(4-hydroxyphenyl)pyruvate + L-glutamate  (intracellular)
   Genes: LSEI_1426 or LSEI_1436 or LSEI_2157